# Citrate cycle (TCA cycle) - Klebsiella ornithinolytica B6
KEGG pathway ror00020
Organism: Klebsiella ornithinolytica B6 (Prokaryotes > Bacteria > Enterobacteria > Klebsiella)
The steps and any description are KEGG's general ones. This genome's genes are matched to them by orthology.
Class: Metabolism > Carbohydrate metabolism

[Citrate cycle (TCA cycle, Krebs cycle) (module M00009, complete in this genome)]
(1) Acetyl-CoA + Oxaloacetate <=> Citrate. Citrate + CoA <=> Acetyl-CoA + H2O + Oxaloacetate (R00351, EC 2.3.3.1). Catalysed by citrate synthase: gltA (RORB6_11465), RORB6_12735.
(2) Citrate <=> Isocitrate. Citrate <=> cis-Aconitate + H2O (R01325, EC 4.2.1.3). Catalysed by aconitate hydratase 2 / 2-methylisocitrate dehydratase: RORB6_14570; aconitate hydratase A / 2-methylisocitrate dehydratase: RORB6_08285. Then: Isocitrate <=> cis-Aconitate + H2O (R01900, EC 4.2.1.3). Catalysed by aconitate hydratase 2 / 2-methylisocitrate dehydratase: RORB6_14570; aconitate hydratase A / 2-methylisocitrate dehydratase: RORB6_08285. Alternatively: Citrate <=> Isocitrate (R01324, EC 4.2.1.3). Catalysed by aconitate hydratase 2 / 2-methylisocitrate dehydratase: RORB6_14570; aconitate hydratase A / 2-methylisocitrate dehydratase: RORB6_08285.
(3) Isocitrate => 2-Oxoglutarate. Isocitrate + NADP+ <=> Oxalosuccinate + NADPH + H+ (R01899, EC 1.1.1.42). Catalysed by isocitrate dehydrogenase: RORB6_08925. Then: Oxalosuccinate <=> 2-Oxoglutarate + CO2 (R00268, EC 1.1.1.42). Catalysed by isocitrate dehydrogenase: RORB6_08925. Alternatively: Isocitrate + NADP+ <=> 2-Oxoglutarate + CO2 + NADPH + H+ (R00267, EC 1.1.1.42). Catalysed by isocitrate dehydrogenase: RORB6_08925.
(4) 2-Oxoglutarate + Enzyme N6-(lipoyl)lysine => [Dihydrolipoyllysine-residue succinyltransferase] S-succinyldihydrolipoyllysine. 2-Oxoglutarate + Thiamin diphosphate <=> 3-Carboxy-1-hydroxypropyl-ThPP + CO2 (R00621, EC 1.2.4.2). Catalysed by 2-oxoglutarate dehydrogenase E1 component: sucA (RORB6_11440). Then: 3-Carboxy-1-hydroxypropyl-ThPP + Enzyme N6-(lipoyl)lysine <=> [Dihydrolipoyllysine-residue succinyltransferase] S-succinyldihydrolipoyllysine + Thiamin diphosphate (R03316, EC 1.2.4.2). Catalysed by 2-oxoglutarate dehydrogenase E1 component: sucA. Alternatively: 2-Oxoglutarate + Enzyme N6-(lipoyl)lysine <=> [Dihydrolipoyllysine-residue succinyltransferase] S-succinyldihydrolipoyllysine + CO2 (R01700, EC 1.2.4.2). Catalysed by 2-oxoglutarate dehydrogenase E1 component: sucA.
(5) [Dihydrolipoyllysine-residue succinyltransferase] S-succinyldihydrolipoyllysine <=> Succinyl-CoA + Enzyme N6-(dihydrolipoyl)lysine. Succinyl-CoA + Enzyme N6-(dihydrolipoyl)lysine <=> CoA + [Dihydrolipoyllysine-residue succinyltransferase] S-succinyldihydrolipoyllysine (R02570, EC 2.3.1.61). Catalysed by 2-oxoglutarate dehydrogenase E2 component (dihydrolipoamide succinyltransferase): RORB6_11435.
(6) Enzyme N6-(dihydrolipoyl)lysine <=> Enzyme N6-(lipoyl)lysine. Enzyme N6-(dihydrolipoyl)lysine + NAD+ <=> Enzyme N6-(lipoyl)lysine + NADH + H+ (R07618, EC 1.8.1.4). Catalysed by dihydrolipoyl dehydrogenase: RORB6_14590.
(7) Succinyl-CoA <=> Succinate. ATP + Succinate + CoA <=> ADP + Orthophosphate + Succinyl-CoA (R00405, EC 6.2.1.5). Catalysed by succinyl-CoA synthetase alpha subunit: RORB6_11425; succinyl-CoA synthetase beta subunit: sucC (RORB6_11430).
(8) Succinate <=> Fumarate. Quinone + Succinate <=> Hydroquinone + Fumarate (R02164, EC 1.3.5.1). Catalysed by succinate dehydrogenase flavoprotein subunit: sdhA (RORB6_11450); succinate dehydrogenase iron-sulfur subunit: sdhB (RORB6_11445); succinate dehydrogenase cytochrome b subunit: RORB6_11460; succinate dehydrogenase membrane anchor subunit: sdhD (RORB6_11455); succinate dehydrogenase flavoprotein subunit: RORB6_16785; succinate dehydrogenase iron-sulfur subunit: RORB6_16790; succinate dehydrogenase subunit C: RORB6_16795; succinate dehydrogenase subunit D: RORB6_16800.
(9) Fumarate <=> (S)-Malate. (S)-Malate <=> Fumarate + H2O (R01082, EC 4.2.1.2). Catalysed by fumarate hydratase D: RORB6_04225; fumarate hydratase, class I: RORB6_05210, RORB6_05395; fumarate hydratase, class II: fumC (RORB6_05215).
(10) (S)-Malate => Oxaloacetate. (S)-Malate + NAD+ <=> Oxaloacetate + NADH + H+ (R00342, EC 1.1.1.37). Catalysed by malate dehydrogenase: RORB6_21200. Alternatively: (S)-Malate + Quinone <=> Oxaloacetate + Hydroquinone (R00361, EC 1.1.5.4). Catalysed by malate dehydrogenase (quinone): RORB6_01365, RORB6_05430.

[Pyruvate oxidation, pyruvate => acetyl-CoA (module M00307, complete in this genome)]
(1) Pyruvate + Thiamin diphosphate => 2-(alpha-Hydroxyethyl)thiamine diphosphate. Pyruvate + Thiamin diphosphate <=> 2-(alpha-Hydroxyethyl)thiamine diphosphate + CO2 (R00014, EC 1.2.4.1). Catalysed by pyruvate dehydrogenase E1 component: aceE (RORB6_14600).
(2) 2-(alpha-Hydroxyethyl)thiamine diphosphate + Enzyme N6-(lipoyl)lysine <=> [Dihydrolipoyllysine-residue acetyltransferase] S-acetyldihydrolipoyllysine + Thiamin diphosphate (R03270, EC 1.2.4.1). Catalysed by pyruvate dehydrogenase E1 component: aceE.
(3) [Dihydrolipoyllysine-residue acetyltransferase] S-acetyldihydrolipoyllysine <=> Acetyl-CoA + Enzyme N6-(dihydrolipoyl)lysine. Acetyl-CoA + Enzyme N6-(dihydrolipoyl)lysine <=> CoA + [Dihydrolipoyllysine-residue acetyltransferase] S-acetyldihydrolipoyllysine (R02569, EC 2.3.1.12). Catalysed by pyruvate dehydrogenase E2 component (dihydrolipoyllysine-residue acetyltransferase): aceF (RORB6_14595).
Alternative to steps 1-3: Pyruvate => Acetyl-CoA. Pyruvate + CoA + NAD+ <=> Acetyl-CoA + CO2 + NADH + H+ (R00209, EC 1.2.1.104). Catalysed by pyruvate dehydrogenase E1 component: aceE; dihydrolipoyl dehydrogenase: RORB6_14590; pyruvate dehydrogenase E2 component (dihydrolipoyllysine-residue acetyltransferase): aceF. Alternatively: 2 Reduced ferredoxin + Acetyl-CoA + CO2 + 2 H+ <=> 2 Oxidized ferredoxin + Pyruvate + CoA (R01196, EC 1.2.7.1). Catalysed by pyruvate-ferredoxin/flavodoxin oxidoreductase: RORB6_07635. Alternatively: Pyruvate + CoA + Oxidized flavodoxin <=> Acetyl-CoA + CO2 + Reduced flavodoxin (R10866, EC 1.2.8.1). Catalysed by pyruvate-ferredoxin/flavodoxin oxidoreductase: RORB6_07635.
(4) Enzyme N6-(dihydrolipoyl)lysine <=> Enzyme N6-(lipoyl)lysine. Reaction R07618 (RORB6_14590), as in step 6 of module M00009.

[Further reactions]
Oxaloacetate => Phosphoenolpyruvate. ATP + Oxaloacetate <=> ADP + Phosphoenolpyruvate + CO2 (R00341, EC 4.1.1.49). Catalysed by phosphoenolpyruvate carboxykinase (ATP): RORB6_20565.

[Modules complete in this genome]
Citrate cycle, first carbon oxidation, oxaloacetate => 2-oxoglutarate (M00010)
Citrate cycle, second carbon oxidation, 2-oxoglutarate => oxaloacetate (M00011)
Gluconeogenesis, oxaloacetate => fructose-6P (M00003)
Citrate cycle (TCA cycle, Krebs cycle) (M00009)
Pyruvate oxidation, pyruvate => acetyl-CoA (M00307)
